Pathway: Carbon metabolism - Companilactobacillus alimentarius
KEGG pathway lali01200
Organism: Companilactobacillus alimentarius (Prokaryotes > Bacteria > Bacilli > Companilactobacillus)
The steps and any description are KEGG's general ones. This genome's genes are matched to them by orthology.
Class: Pathway map

Carbon metabolism is the most basic aspect of life. This map presents an overall view of central carbon metabolism, where the number of carbons is shown for each compound denoted by a circle, excluding a cofactor (CoA, CoM, THF, or THMPT) that is replaced by an asterisk. The map contains carbon utilization pathways of glycolysis (map00010), pentose phosphate pathway (map00030), and citrate cycle (map00020), and six known carbon fixation pathways (map00710 and map00720) as well as some pathways of methane metabolism (map00680). The six carbon fixation pathways are: (1) reductive pentose phosphate cycle (Calvin cycle) in plants and cyanobacteria that perform oxygenic photosynthesis, (2) reductive citrate cycle in photosynthetic green sulfur bacteria and some chemolithoautotrophs, (3) 3-hydroxypropionate bi-cycle in photosynthetic green nonsulfur bacteria, two variants of 4-hydroxybutyrate pathways in Crenarchaeota called (4) hydroxypropionate-hydroxybutyrate cycle and (5) dicarboxylate-hydroxybutyrate cycle, and (6) reductive acetyl-CoA pathway in methanogenic bacteria.

## Pentose phosphate pathway, oxidative phase, glucose-6P => ribulose-5P (module M00006, complete in this genome)
Step 1: beta-D-Glucose 6-phosphate => D-Glucono-1,5-lactone 6-phosphate. beta-D-Glucose 6-phosphate + NADP+ <=> D-Glucono-1,5-lactone 6-phosphate + NADPH + H+ (R02736, EC 1.1.1.363, 1.1.1.49). Catalysed by glucose-6-phosphate 1-dehydrogenase: LA20249_00080. Alternatively: beta-D-Glucose 6-phosphate + NAD+ <=> D-Glucono-1,5-lactone 6-phosphate + NADH + H+ (R10907, EC 1.1.1.363). Catalysed by glucose-6-phosphate 1-dehydrogenase: LA20249_00080.
Step 2: D-Glucono-1,5-lactone 6-phosphate => 6-Phospho-D-gluconate. D-Glucono-1,5-lactone 6-phosphate + H2O <=> 6-Phospho-D-gluconate (R02035, EC 3.1.1.31). Catalysed by 6-phosphogluconolactonase: LA20249_05165, LA20249_09315.
Step 3: 6-Phospho-D-gluconate => D-Ribulose 5-phosphate. 6-Phospho-D-gluconate + NADP+ <=> D-Ribulose 5-phosphate + CO2 + NADPH + H+ (R01528, EC 1.1.1.44). Catalysed by 6-phosphogluconate dehydrogenase: LA20249_01035, LA20249_04285, LA20249_06915. Alternatively: 6-Phospho-D-gluconate + NAD+ <=> D-Ribulose 5-phosphate + CO2 + NADH + H+ (R10221, EC 1.1.1.343). Catalysed by 6-phosphogluconate dehydrogenase: LA20249_01035, LA20249_04285, LA20249_06915.

## Formaldehyde assimilation, ribulose monophosphate pathway (module M00345, complete in this genome)
Step 1: D-Ribulose 5-phosphate + Formaldehyde <=> D-arabino-Hex-3-ulose 6-phosphate (R05338, EC 4.1.2.43). Catalysed by 3-hexulose-6-phosphate synthase: LA20249_07465.
Step 2: D-arabino-Hex-3-ulose 6-phosphate <=> D-Fructose 6-phosphate (R05339, EC 5.3.1.27). Catalysed by 6-phospho-3-hexuloisomerase: LA20249_07460.
Step 3: D-Fructose 6-phosphate => D-Fructose 1,6-bisphosphate. ATP + D-Fructose 6-phosphate <=> ADP + D-Fructose 1,6-bisphosphate (R00756, EC 2.7.1.11). Catalysed by 6-phosphofructokinase 1: LA20249_02315.
Step 4: D-Fructose 1,6-bisphosphate <=> D-Glyceraldehyde 3-phosphate. D-Fructose 1,6-bisphosphate <=> Glycerone phosphate + D-Glyceraldehyde 3-phosphate (R01068, EC 4.1.2.13). Catalysed by fructose-bisphosphate aldolase, class II: LA20249_05710.

## Cysteine biosynthesis, serine => cysteine (module M00021, complete in this genome)
Step 1: L-Serine => O-Acetyl-L-serine. L-Serine + Acetyl-CoA <=> O-Acetyl-L-serine + CoA (R00586, EC 2.3.1.30). Catalysed by serine O-acetyltransferase: LA20249_05495.
Step 2: O-Acetyl-L-serine + Hydrogen sulfide => L-Cysteine. O-Acetyl-L-serine + Hydrogen sulfide <=> L-Cysteine + Acetate (R00897, EC 2.5.1.47). Catalysed by cysteine synthase: LA20249_05500.

## Phosphate acetyltransferase-acetate kinase pathway, acetyl-CoA => acetate (module M00579, complete in this genome)
Step 1: Acetyl-CoA <=> Acetyl phosphate. Acetyl-CoA + Orthophosphate <=> CoA + Acetyl phosphate (R00230, EC 2.3.1.8). Catalysed by phosphate acetyltransferase: LA20249_00425.
Step 2: Acetyl phosphate <=> Acetate. ATP + Acetate <=> ADP + Acetyl phosphate (R00315, EC 2.7.2.1). Catalysed by acetate kinase: LA20249_00575, LA20249_01270, LA20249_07570, LA20249_08150.

## Pentose phosphate pathway (Pentose phosphate cycle) (module M00004, partly present)
Step 1: beta-D-Glucose 6-phosphate => D-Glucono-1,5-lactone 6-phosphate. Reaction R02736 (LA20249_00080), as in step 1 of module M00006. Alternatively: Reaction R10907 (LA20249_00080), as in step 1 of module M00006.
Step 2: D-Glucono-1,5-lactone 6-phosphate => 6-Phospho-D-gluconate. Reaction R02035 (LA20249_05165, LA20249_09315), as in step 2 of module M00006.
Step 3: 6-Phospho-D-gluconate => D-Ribulose 5-phosphate. Reaction R01528 (LA20249_01035, LA20249_04285, LA20249_06915), as in step 3 of module M00006. Alternatively: Reaction R10221 (LA20249_01035, LA20249_04285, LA20249_06915), as in step 3 of module M00006.
Step 4: D-Ribulose 5-phosphate <=> D-Xylulose 5-phosphate (R01529, EC 5.1.3.1). Catalysed by ribulose-phosphate 3-epimerase: LA20249_04035.
Step 5: From the product of step 3: D-Ribulose 5-phosphate <=> D-Ribose 5-phosphate. D-Ribose 5-phosphate <=> D-Ribulose 5-phosphate (R01056, EC 5.3.1.6). Catalysed by ribose 5-phosphate isomerase A: LA20249_08525, LA20249_10955.
Step 6: D-Ribose 5-phosphate + D-Xylulose 5-phosphate <=> Sedoheptulose 7-phosphate + D-Glyceraldehyde 3-phosphate. Sedoheptulose 7-phosphate + D-Glyceraldehyde 3-phosphate <=> D-Ribose 5-phosphate + D-Xylulose 5-phosphate (R01641, EC 2.2.1.1). Catalysed by transketolase: LA20249_06535, LA20249_06540, LA20249_07815.
Step 7: Sedoheptulose 7-phosphate + D-Glyceraldehyde 3-phosphate <=> D-Erythrose 4-phosphate + D-Fructose 6-phosphate. Reaction R08575. No gene is listed for this step.
Step 8: D-Erythrose 4-phosphate + D-Xylulose 5-phosphate <=> D-Fructose 6-phosphate + D-Glyceraldehyde 3-phosphate. D-Fructose 6-phosphate + D-Glyceraldehyde 3-phosphate <=> D-Erythrose 4-phosphate + D-Xylulose 5-phosphate (R01067, EC 2.2.1.1). Catalysed by transketolase: LA20249_06535, LA20249_06540, LA20249_07815.
Step 9: D-Fructose 6-phosphate <=> alpha-D-Glucose 6-phosphate. alpha-D-Glucose 6-phosphate <=> D-Fructose 6-phosphate (R13199, EC 5.3.1.9). Catalysed by glucose-6-phosphate isomerase: pgi (LA20249_00845).
Step 10: alpha-D-Glucose 6-phosphate <=> beta-D-Glucose 6-phosphate (R02739, EC 5.3.1.9). Catalysed by glucose-6-phosphate isomerase: pgi.

## Glycolysis (Embden-Meyerhof pathway), glucose => pyruvate (module M00001, partly present)
Step 1: alpha-D-Glucose => alpha-D-Glucose 6-phosphate. ATP + alpha-D-Glucose <=> ADP + alpha-D-Glucose 6-phosphate (R01786, EC 2.7.1.2). Catalysed by glucokinase: LA20249_04195.
Step 2: alpha-D-Glucose 6-phosphate <=> D-Fructose 6-phosphate. Reaction R13199 (pgi), as in step 9 of module M00004.
Step 3: D-Fructose 6-phosphate => D-Fructose 1,6-bisphosphate. Reaction R00756 (LA20249_02315), as in step 3 of module M00345.
Step 4: D-Fructose 1,6-bisphosphate <=> Glycerone phosphate + D-Glyceraldehyde 3-phosphate. Reaction R01068 (LA20249_05710), as in step 4 of module M00345.
Step 5: Glycerone phosphate <=> D-Glyceraldehyde 3-phosphate. D-Glyceraldehyde 3-phosphate <=> Glycerone phosphate (R01015, EC 5.3.1.1). Catalysed by triosephosphate isomerase (TIM): LA20249_04855.
Step 6: D-Glyceraldehyde 3-phosphate <=> 3-Phospho-D-glyceroyl phosphate. Reaction R01061 or R01063. No gene is listed for this step.
Step 7: 3-Phospho-D-glyceroyl phosphate <=> 3-Phospho-D-glycerate. ATP + 3-Phospho-D-glycerate <=> ADP + 3-Phospho-D-glyceroyl phosphate (R01512, EC 2.7.2.3). Catalysed by phosphoglycerate kinase: LA20249_04860.
Step 8: 3-Phospho-D-glycerate <=> 2-Phospho-D-glycerate. 2-Phospho-D-glycerate <=> 3-Phospho-D-glycerate (R01518, EC 5.4.2.11). Catalysed by 2,3-bisphosphoglycerate-dependent phosphoglycerate mutase: gpmA (LA20249_10150), LA20249_10925.
Step 9: 2-Phospho-D-glycerate <=> Phosphoenolpyruvate. 2-Phospho-D-glycerate <=> Phosphoenolpyruvate + H2O (R00658, EC 4.2.1.11). Catalysed by enolase 1/2/3: LA20249_04850.
Step 10: Phosphoenolpyruvate => Pyruvate. ATP + Pyruvate <=> ADP + Phosphoenolpyruvate (R00200, EC 2.7.1.40). Catalysed by pyruvate kinase: LA20249_02320.

## Semi-phosphorylative Entner-Doudoroff pathway, gluconate => glycerate-3P (module M00308, partly present)
Step 1: D-Gluconic acid => 2-Dehydro-3-deoxy-D-gluconate. Reaction R01538. No gene is listed for this step.
Step 2: 2-Dehydro-3-deoxy-D-gluconate => 2-Dehydro-3-deoxy-6-phospho-D-gluconate. ATP + 2-Dehydro-3-deoxy-D-gluconate <=> ADP + 2-Dehydro-3-deoxy-6-phospho-D-gluconate (R01541, EC 2.7.1.45). Catalysed by 2-dehydro-3-deoxygluconokinase: LA20249_07135, LA20249_07470.
Step 3: 2-Dehydro-3-deoxy-6-phospho-D-gluconate <=> D-Glyceraldehyde 3-phosphate + Pyruvate (R05605, EC 4.1.2.14). Catalysed by 2-dehydro-3-deoxyphosphogluconate aldolase / (4S)-4-hydroxy-2-oxoglutarate aldolase: LA20249_07455.
Step 4: D-Glyceraldehyde 3-phosphate <=> 3-Phospho-D-glyceroyl phosphate. Reaction R01061 or R01063. No gene is listed for this step.
Step 5: 3-Phospho-D-glyceroyl phosphate <=> 3-Phospho-D-glycerate. Reaction R01512 (LA20249_04860), as in step 7 of module M00001.

## Further reactions
  Fumarate <=> (S)-Malate. (S)-Malate <=> Fumarate + H2O (R01082, EC 4.2.1.2). Catalysed by fumarate hydratase, class II: LA20249_10740.
  Acetoacetyl-CoA <=> Acetyl-CoA. 2 Acetyl-CoA <=> CoA + Acetoacetyl-CoA (R00238, EC 2.3.1.9). Catalysed by acetyl-CoA C-acetyltransferase: LA20249_05670.
  Pyruvate => Phosphoenolpyruvate. ATP + Pyruvate + H2O <=> AMP + Phosphoenolpyruvate + Orthophosphate (R00199, EC 2.7.9.2). Catalysed by pyruvate, water dikinase: LA20249_02805.
  D-Erythrose 4-phosphate + Glycerone phosphate => Sedoheptulose 1,7-bisphosphate. Sedoheptulose 1,7-bisphosphate <=> Glycerone phosphate + D-Erythrose 4-phosphate (R01829, EC 4.1.2.13). Catalysed by fructose-bisphosphate aldolase, class II: LA20249_05710.
  Glycine => L-Serine. 5,10-Methylenetetrahydrofolate + Glycine + H2O <=> Tetrahydrofolate + L-Serine (R00945, EC 2.1.2.1). Catalysed by glycine hydroxymethyltransferase: glyA (LA20249_01315).
  Glycine => Ammonia. Glycine + Tetrahydrofolate + NAD+ <=> 5,10-Methylenetetrahydrofolate + Ammonia + CO2 + NADH + H+ (R01221, EC 1.4.1.27). Catalysed by dihydrolipoyl dehydrogenase: LA20249_01790.
  (S)-Malate <=> Pyruvate. (S)-Malate + NAD+ <=> Pyruvate + CO2 + NADH + H+ (R00214, EC 1.1.1.38). Catalysed by malate dehydrogenase (oxaloacetate-decarboxylating): LA20249_05450.
  Formate + Tetrahydrofolate => 10-Formyltetrahydrofolate. Tetrahydrofolate + Formate + ATP <=> ADP + Orthophosphate + 10-Formyltetrahydrofolate (R00943, EC 6.3.4.3). Catalysed by formate--tetrahydrofolate ligase: LA20249_02875.
  10-Formyltetrahydrofolate => 5,10-Methenyltetrahydrofolate. 5,10-Methenyltetrahydrofolate + H2O <=> 10-Formyltetrahydrofolate + H+ (R01655, EC 3.5.4.9). Catalysed by methylenetetrahydrofolate dehydrogenase (NADP+) / methenyltetrahydrofolate cyclohydrolase: LA20249_04110.
  5,10-Methenyltetrahydrofolate => 5,10-Methylenetetrahydrofolate. 5,10-Methylenetetrahydrofolate + NADP+ <=> 5,10-Methenyltetrahydrofolate + NADPH (R01220, EC 1.5.1.5). Catalysed by methylenetetrahydrofolate dehydrogenase (NADP+) / methenyltetrahydrofolate cyclohydrolase: LA20249_04110.
  Dihydrolipoylprotein => Lipoylprotein. Dihydrolipoylprotein + NAD+ <=> Lipoylprotein + NADH + H+ (R03815, EC 1.8.1.4). Catalysed by dihydrolipoyl dehydrogenase: LA20249_01790.
  3-Phospho-D-glycerate => 3-Phosphonooxypyruvate. 3-Phospho-D-glycerate + NAD+ <=> 3-Phosphonooxypyruvate + NADH + H+ (R01513, EC 1.1.1.95). Catalysed by D-3-phosphoglycerate dehydrogenase / 2-oxoglutarate reductase: LA20249_09305.
  D-Ribose 5-phosphate <=> 5-Phospho-alpha-D-ribose 1-diphosphate. ATP + D-Ribose 5-phosphate <=> AMP + 5-Phospho-alpha-D-ribose 1-diphosphate (R01049, EC 2.7.6.1). Catalysed by ribose-phosphate pyrophosphokinase: LA20249_06315, LA20249_06995.
  Pyruvate => Acetyl-CoA. Pyruvate + CoA + NAD+ <=> Acetyl-CoA + CO2 + NADH + H+ (R00209, EC 1.2.1.104). Catalysed by pyruvate dehydrogenase E1 component subunit alpha: LA20249_01775; pyruvate dehydrogenase E1 component subunit beta: LA20249_01780; dihydrolipoyl dehydrogenase: LA20249_01790; pyruvate dehydrogenase E2 component (dihydrolipoyllysine-residue acetyltransferase): LA20249_01785.
  2-Oxoglutarate => Succinyl-CoA. 2-Oxoglutarate + CoA + NAD+ <=> Succinyl-CoA + CO2 + NADH + H+ (R08549, EC 1.2.1.105). Catalysed by dihydrolipoyl dehydrogenase: LA20249_01790.
  alpha-D-Glucose 6-phosphate <=> beta-D-Fructose 6-phosphate (R02740, EC 5.3.1.9). Catalysed by glucose-6-phosphate isomerase: pgi.
  L-Serine => Ammonia + Pyruvate. L-Serine <=> Pyruvate + Ammonia (R00220, EC 4.3.1.19). Catalysed by threonine dehydratase: LA20249_04355.
  D-Gluconic acid => 6-Phospho-D-gluconate. ATP + D-Gluconic acid <=> ADP + 6-Phospho-D-gluconate (R01737, EC 2.7.1.12). Catalysed by gluconokinase: LA20249_01040.
  Links beta-D-Glucose and D-Glucono-1,5-lactone. beta-D-Glucose + NAD+ <=> D-Glucono-1,5-lactone + NADH + H+ (R01520, EC 1.1.1.47). Catalysed by glucose 1-dehydrogenase: LA20249_09160, LA20249_09170.
  Links beta-D-Glucose and D-Glucono-1,5-lactone. beta-D-Glucose + NADP+ <=> D-Glucono-1,5-lactone + NADPH + H+ (R01521, EC 1.1.1.47). Catalysed by glucose 1-dehydrogenase: LA20249_09160, LA20249_09170.

## Modules complete in this genome
  Cysteine biosynthesis, serine => cysteine (M00021)
  Formaldehyde assimilation, ribulose monophosphate pathway (M00345)
  PRPP biosynthesis, ribose-5P => PRPP (M00005)
  Pentose phosphate pathway, oxidative phase, glucose-6P => ribulose-5P (M00006)
  Phosphate acetyltransferase-acetate kinase pathway, acetyl-CoA => acetate (M00579)
  Pentose phosphate pathway, archaea, fructose-6P => ribose-5P (M00580)
  Pyruvate oxidation, pyruvate => acetyl-CoA (M00307)
